One subsystem of E_coli_IAI1 (behzadk/ParaGEM), a genome-scale metabolic model of an organism or community that the file does not name: 3 reactions and 3 genes.
The model file names no subsystems; reactions are grouped by the subsystem or pathway that their identifiers have in BiGG, VMH, KEGG or MetaCyc, so a group may be only a fragment of its pathway.

1. D Fructose 1 phosphate D glyceraldehyde 3 phosphate lyase, EC 4.1.2.13
   D-Fructose 1-phosphate <-> Dihydroxyacetone phosphate + D-Glyceraldehyde  (cytosol)
   Genes: CAQ98386_1

2. L-rhamnose transport via proton symport
   H+ [extracellular space] + L-Rhamnose [extracellular space] -> H+ [cytosol] + L-Rhamnose [cytosol]
   Genes: CAR00884_1

3. D sorbitol dehydrogenase  D fructose producing, EC 1.1.1.15
   Nicotinamide adenine dinucleotide + D-Sorbitol -> D-Fructose + H+ + Nicotinamide adenine dinucleotide - reduced  (cytosol)
   Genes: CAQ98693_1

Genes: CAQ98386_1, CAR00884_1, CAQ98693_1

Subsystem: Fructose and mannose metabolism